Butanoate metabolism in Serratia odorifera
Subsystem of 618.3 (emmamglass/ProbioticsAndWomensHealth), a genome-scale metabolic model of Serratia odorifera. It holds 9 reactions and 9 genes.
The model file names no subsystems; reactions are grouped by the subsystem or pathway that their identifiers have in BiGG, VMH, KEGG or MetaCyc, so a group may be only a fragment of its pathway.
The model names genes by KEGG entries, such as serm:CLM71_17010. These are probably homologs, not this organism's own genes.

- H+ + (2S)-2-hydroxy-2-methyl-3-oxobutanoate -> (-)-acetoin + CO2 in the cytosol. (S)-2-Hydroxy-2-Methyl-3-Oxobutanoate Carboxy-Lyase (EC 4.1.1.5), encoded by serm:CLM71_17010.
- NAD + (-)-acetoin <-> NADH + H+ + DTYL in the cytosol. (R)-Acetoin:NAD+ oxidoreductase (EC 1.1.1.303), encoded by sfg:AV650_17770.
- ACTN + NAD <-> DTYL + NADH + H+ in the cytosol. Acetoin:NAD+ oxidoreductase (EC 1.1.1.-, 1.1.1.304, 1.1.1.5), encoded by sfg:AV650_17770 or smal:SMALA_7871 or sof:NCTC11214_04763.
- Butanal + NAD + CoA <-> NADH + H+ + Butyryl-CoA in the cytosol. butanal dehydrogenase (EC 1.2.1.10, 1.2.1.57, 1.2.1.87), encoded by sof:NCTC11214_04181 or sry:M621_13890.
- Phosphate + Butyryl-CoA <-> Butanoylphosphate + CoA in the cytosol. Butanoyl-Coa:Phosphate Butanoyltransferase (EC 2.3.1.19), encoded by gbm:Gbem_3151.
- Maleate <-> Fumarate in the cytosol. Maleate cis-trans-isomerase (EC 5.2.1.1), encoded by sof:NCTC11214_04491.
- (S,S)-2,3-Butanediol + NAD <-> NADH + H+ + ACTN in the cytosol. (S,S)-Butane-2,3-diol:NAD+ oxidoreductase (EC 1.1.1.76), encoded by sfg:AV650_17770 or smal:SMALA_7871 or sof:NCTC11214_04763.
- BDOH + NAD <-> NADH + H+ + ACTN in the cytosol. (R,R)-Butane-2,3-diol:NAD+ oxidoreductase (EC 1.1.1.4), encoded by sfg:AV650_17770.
- D-Malate + NAD <-> NADH + CO2 + Pyruvate in the cytosol. (R)-Malate:NAD+ oxidoreductase (decarboxylating) (EC 1.1.1.83), encoded by smac:SMDB11_3349.